AGORA 1.03 Helicobacter bilis ATCC 43879: Aminosugar metabolism
Organism: Helicobacter bilis ATCC 43879
6 reactions and 9 genes.

reaction | equation | compartment | EC | gene rule | PMID
ACNAMS: N-acetylneuraminate synthase | N-acetyl-D-mannosamine + H2O + Phosphoenolpyruvate -> N-acetylneuraminate + phosphate | cytosol | - | 613026.4.peg.1805 | -
GF6PTA: Glutamine-Fructose-6-Phosphate Transaminase | D-Fructose 6-phosphate + L-glutamine -> D-Glucosamine 6-phosphate + L-glutamate(1-) | cytosol | 2.6.1.16 | 613026.4.peg.1333 or 613026.4.peg.1883 | -
UAGDP: UDP-N-Acetylglucosamine Diphosphorylase | N-Acetyl-D-glucosamine 1-phosphate + H+ + UTP -> Diphosphate + UDP-N-acetyl-alpha-D-glucosamine(2-) | cytosol | 2.7.7.23 | 613026.4.peg.382 | -
UAG4E: UDP-N-Acetylglucosamine 4-Epimerase | UDP-N-acetyl-alpha-D-glucosamine(2-) <-> UDP-N-acetyl-D-galactosamine(2-) | cytosol | 5.1.3.2, 5.1.3.7 | 613026.4.peg.1010 or 613026.4.peg.2121 or 613026.4.peg.997 | -
UAGAAT: UDP-N-acetylglucosamine acyltransferase | (R)-3-Hydroxytetradecanoyl-[acyl-carrier protein] + UDP-N-acetyl-alpha-D-glucosamine(2-) <-> acyl carrier protein + UDP-3-O-(3-hydroxytetradecanoyl)-N-acetylglucosamine | cytosol | 2.3.1.129 | 613026.4.peg.1463 | -
UAGCVT_r: UDP-N-acetylglucosamine 1-carboxyvinyltransferase (EC 2.5.1.7) | Phosphoenolpyruvate + UDP-N-acetyl-alpha-D-glucosamine(2-) <-> phosphate + UDP-N-acetyl-3-O-(1-carboxyvinyl)-D-glucosamine | cytosol | 2.5.1.7 | 613026.4.peg.2136 | -

Genes: 613026.4.peg.1805, 613026.4.peg.1333, 613026.4.peg.1883, 613026.4.peg.1010, 613026.4.peg.2121, 613026.4.peg.997, 613026.4.peg.1463, 613026.4.peg.2136, 613026.4.peg.382